One subsystem of lane122s000540_bin.1.p (franciscozorrilla/soil_auxo), a genome-scale metabolic model of an organism or community that the file does not name: 32 reactions and 26 genes.
The model file names no subsystems; reactions are grouped by the subsystem or pathway that their identifiers have in BiGG, VMH, KEGG or MetaCyc, so a group may be only a fragment of its pathway.

1. D-alanine-D-alanine dipeptidase, EC 3.4.13.22
   D-Alanyl-D-alanine + H2O → 2 D-Alanine  (cytosol)
   Genes: NODE_12_length_142802_cov_15_138988_78

2. Murein D,D-endopeptidase (murein5px4p) (periplasm)
   H2O + Two disacharide linked murein units, pentapeptide crosslinked tetrapeptide (A2pm->D-ala) (middle of chain) → Two linked disacharide pentapeptide and tetrapeptide murein units (uncrosslinked, middle of chain)  (periplasm)
   Genes: NODE_16_length_120641_cov_15_527181_71 or NODE_79_length_29492_cov_14_879619_18

3. Murein D,D-endopeptidase (murein4px4px4p) (periplasm)
   H2O + Three disacharide linked murein units (tetrapeptide crosslinked tetrapeptide (A2pm->D-ala) & tetrapeptide corsslinked tetrapeptide (A2pm->D-ala)) (middle of chain) → Three disacharide linked murein units (tetrapeptide crosslinked tetrapeptide (A2pm->D-ala), one uncrosslinked tetrapaptide) (middle of chain)  (periplasm)
   Genes: NODE_16_length_120641_cov_15_527181_71 or NODE_79_length_29492_cov_14_879619_18

4. Murein lytic transglycosylase (murein4px4p4p) (periplasm)
   Three disacharide linked murein units (tetrapeptide crosslinked tetrapeptide (A2pm->D-ala), one uncrosslinked tetrapaptide) (middle of chain) → N-Acetyl-D-glucosamine(anhydrous)N-Acetylmuramyl-tetrapeptide + Two disacharide linked murein units, tetrapeptide corsslinked tetrapeptide (A2pm->D-ala) (middle of chain)  (periplasm)
   Genes: NODE_100_length_19822_cov_16_453836_6 or NODE_102_length_18695_cov_15_654420_9 or NODE_11_length_146204_cov_15_020345_83 or NODE_23_length_96891_cov_15_022032_11 or NODE_31_length_80484_cov_15_098723_63

5. N-Acetyl-D-glucosamine(anhydrous)N-Acetylmuramyl-tetrapeptide amidase (periplasm)
   N-Acetyl-D-glucosamine(anhydrous)N-Acetylmuramyl-tetrapeptide + H2O → L-alanine-D-glutamate-meso-2,6-diaminoheptanedioate-D-alanine + N-Acetyl-D-glucosamine(anhydrous)N-Acetylmuramic acid  (periplasm)
   Genes: NODE_9_length_152568_cov_14_830200_83

6. Tetrapeptide (LalaDgluMdapDala) transport via ABC system (periplasm)
   L-alanine-D-glutamate-meso-2,6-diaminoheptanedioate-D-alanine [periplasm] + ATP [cytosol] + H2O [cytosol] → L-alanine-D-glutamate-meso-2,6-diaminoheptanedioate-D-alanine [cytosol] + ADP [cytosol] + H+ [cytosol] + Phosphate [cytosol]
   Genes: NODE_203_length_1170_cov_5_638609_1 and NODE_203_length_1170_cov_5_638609_2 and NODE_34_length_68723_cov_15_564519_15 and NODE_35_length_67464_cov_17_503613_61

7. Tetrapeptide L,D-carboxypeptidase
   L-alanine-D-glutamate-meso-2,6-diaminoheptanedioate-D-alanine + H2O → L-alanine-D-glutamate-meso-2,6-diaminoheptanedioate + D-Alanine  (cytosol)
   Genes: NODE_12_length_142802_cov_15_138988_70

8. UDP-N-acetylmuramate:L-alanyl-gamma-D-glutamyl-meso-diaminopimelate ligase
   L-alanine-D-glutamate-meso-2,6-diaminoheptanedioate + ATP + UDP-N-acetylmuramate → ADP + H+ + Phosphate + UDP-N-acetylmuramoyl-L-alanyl-D-gamma-glutamyl-meso-2,6-diaminopimelate  (cytosol)
   Genes: NODE_337_length_680_cov_1_449420_2

9. UDP-N-acetylmuramate:L-alanyl-gamma-D-glutamyl-meso-diaminopimelate-D-alanine ligase
   L-alanine-D-glutamate-meso-2,6-diaminoheptanedioate-D-alanine + ATP + UDP-N-acetylmuramate → ADP + H+ + Phosphate + UDP-N-acetylmuramoyl-L-alanyl-D-gamma-glutamyl-meso-2,6-diaminopimelate-D-alanine  (cytosol)
   Genes: NODE_337_length_680_cov_1_449420_2

10. UDP-N-acetylmuramoyl-L-alanyl-D-gamma-glutamyl-meso-2,6-diaminopimelate-D-alanine L,D-carboxypeptidase
   H2O + UDP-N-acetylmuramoyl-L-alanyl-D-gamma-glutamyl-meso-2,6-diaminopimelate-D-alanine → D-Alanine + UDP-N-acetylmuramoyl-L-alanyl-D-gamma-glutamyl-meso-2,6-diaminopimelate  (cytosol)
   Genes: NODE_12_length_142802_cov_15_138988_70

11. GlcNAc-anhMurNAc transport in via proton symport (periplasm)
   N-Acetyl-D-glucosamine(anhydrous)N-Acetylmuramic acid [periplasm] + H+ [periplasm] → N-Acetyl-D-glucosamine(anhydrous)N-Acetylmuramic acid [cytosol] + H+ [cytosol]
   Genes: NODE_10_length_151200_cov_15_114807_105

12. N-Acetyl-D-glucosamine(anhydrous)N-Acetylmuramyl beta -1,4-N-acetylglucosaminidase
   N-Acetyl-D-glucosamine(anhydrous)N-Acetylmuramic acid + H2O → N-Acetyl-D-glucosamine + 1,6-anhydrous-N-Acetylmuramate  (cytosol)
   Genes: NODE_11_length_146204_cov_15_020345_62 or NODE_2_length_257343_cov_15_706751_63

13. N-acetylglucosamine kinase, EC 2.7.1.59
   N-Acetyl-D-glucosamine + ATP → N-Acetyl-D-glucosamine 6-phosphate + ADP + H+  (cytosol)
   Genes: NODE_8_length_166013_cov_15_751693_101

14. 1,6-anhydrous-N-Acetylmuramate kinase
   1,6-anhydrous-N-Acetylmuramate + ATP + H2O → N-acetylmuramate 6-phosphate + ADP + H+  (cytosol)
   Genes: NODE_1_length_358240_cov_15_196570_316

15. GlcNAc-anhMurNAc tetrapeptide transport in via proton symport (periplasm)
   N-Acetyl-D-glucosamine(anhydrous)N-Acetylmuramyl-tetrapeptide [periplasm] + H+ [periplasm] → N-Acetyl-D-glucosamine(anhydrous)N-Acetylmuramyl-tetrapeptide [cytosol] + H+ [cytosol]
   Genes: NODE_10_length_151200_cov_15_114807_105

16. N-Acetyl-D-glucosamine(anhydrous)N-Acetylmuramyl-tetrapeptide amidase
   N-Acetyl-D-glucosamine(anhydrous)N-Acetylmuramyl-tetrapeptide + H2O → L-alanine-D-glutamate-meso-2,6-diaminoheptanedioate-D-alanine + N-Acetyl-D-glucosamine(anhydrous)N-Acetylmuramic acid  (cytosol)
   Genes: NODE_2_length_257343_cov_15_706751_161

17. N-Acetyl-D-glucosamine(anhydrous)N-Acetylmuramyl-tetrapeptide L,D-carboxypeptidase
   N-Acetyl-D-glucosamine(anhydrous)N-Acetylmuramyl-tetrapeptide + H2O → D-Alanine + N-Acetyl-D-glucosamine(anhydrous)N-Acetylmuramyl-tripeptide  (cytosol)
   Genes: NODE_12_length_142802_cov_15_138988_70

18. N-Acetyl-D-glucosamine(anhydrous)N-Acetylmuramyl-tripeptide amidase
   N-Acetyl-D-glucosamine(anhydrous)N-Acetylmuramyl-tripeptide + H2O → L-alanine-D-glutamate-meso-2,6-diaminoheptanedioate + N-Acetyl-D-glucosamine(anhydrous)N-Acetylmuramic acid  (cytosol)
   Genes: NODE_2_length_257343_cov_15_706751_161

19. N-Acetyl-D-glucosamine(anhydrous)N-Acetylmuramyl-tripeptide beta -1,4-N-acetylglucosaminidase
   N-Acetyl-D-glucosamine(anhydrous)N-Acetylmuramyl-tripeptide + H2O → N-Acetyl-D-glucosamine + 1,6-anhydrous-N-Acetylmuramyl-tripeptide  (cytosol)
   Genes: NODE_11_length_146204_cov_15_020345_62 or NODE_2_length_257343_cov_15_706751_63

20. Anhydrous-N-Acetylmuramyl-tripeptide amidase
   1,6-anhydrous-N-Acetylmuramyl-tripeptide + H2O → L-alanine-D-glutamate-meso-2,6-diaminoheptanedioate + 1,6-anhydrous-N-Acetylmuramate  (cytosol)
   Genes: NODE_2_length_257343_cov_15_706751_161

21. N-Acetyl-D-glucosamine(anhydrous)N-Acetylmuramyl-tetrapeptide beta -1,4-N-acetylglucosaminidase
   N-Acetyl-D-glucosamine(anhydrous)N-Acetylmuramyl-tetrapeptide + H2O → N-Acetyl-D-glucosamine + 1,6-anhydrous-N-Acetylmuramyl-tetrapeptide  (cytosol)
   Genes: NODE_11_length_146204_cov_15_020345_62 or NODE_2_length_257343_cov_15_706751_63

22. Anhydrous-N-Acetylmuramyl-tetrapeptide amidase
   1,6-anhydrous-N-Acetylmuramyl-tetrapeptide + H2O → L-alanine-D-glutamate-meso-2,6-diaminoheptanedioate-D-alanine + 1,6-anhydrous-N-Acetylmuramate  (cytosol)
   Genes: NODE_2_length_257343_cov_15_706751_161

23. Anhydrous-N-Acetylmuramyl-tetrapeptide L,D-carboxypeptidase
   1,6-anhydrous-N-Acetylmuramyl-tetrapeptide + H2O → D-Alanine + 1,6-anhydrous-N-Acetylmuramyl-tripeptide  (cytosol)
   Genes: NODE_12_length_142802_cov_15_138988_70

24. Murein D,D-endopeptidase (murein4px4p) (periplasm)
   H2O + Two disacharide linked murein units, tetrapeptide corsslinked tetrapeptide (A2pm->D-ala) (middle of chain) → Two linked disacharide tetrapeptide murein units (uncrosslinked, middle of chain)  (periplasm)
   Genes: NODE_16_length_120641_cov_15_527181_71 or NODE_79_length_29492_cov_14_879619_18

25. Murein lytic transglycosylase (murein4p4p) (periplasm)
   Two linked disacharide tetrapeptide murein units (uncrosslinked, middle of chain) → 2 N-Acetyl-D-glucosamine(anhydrous)N-Acetylmuramyl-tetrapeptide  (periplasm)
   Genes: NODE_100_length_19822_cov_16_453836_6 or NODE_102_length_18695_cov_15_654420_9 or NODE_11_length_146204_cov_15_020345_83 or NODE_23_length_96891_cov_15_022032_11 or NODE_31_length_80484_cov_15_098723_63

26. Murein L,D-endopeptidase (murein3px3p) (periplasm)
   H2O + Two disacharide linked murein units, tripeptide crosslinked tripeptide (A2pm->A2pm) (middle of chain) → Two linked disacharide tripeptide murein units (uncrosslinked, middle of chain)  (periplasm)
   Genes: NODE_11_length_146204_cov_15_020345_38 or NODE_16_length_120641_cov_15_527181_88 or NODE_66_length_37174_cov_14_924253_16 or NODE_9_length_152568_cov_14_830200_47

27. Murein lytic transglycosylase (murein3p3p) (periplasm)
   Two linked disacharide tripeptide murein units (uncrosslinked, middle of chain) → 2 N-Acetyl-D-glucosamine(anhydrous)N-Acetylmuramyl-tripeptide  (periplasm)
   Genes: NODE_100_length_19822_cov_16_453836_6 or NODE_102_length_18695_cov_15_654420_9 or NODE_11_length_146204_cov_15_020345_83 or NODE_23_length_96891_cov_15_022032_11 or NODE_31_length_80484_cov_15_098723_63

28. N-Acetyl-D-glucosamine(anhydrous)N-Acetylmuramyl-tripeptide amidase (periplasm)
   N-Acetyl-D-glucosamine(anhydrous)N-Acetylmuramyl-tripeptide + H2O → L-alanine-D-glutamate-meso-2,6-diaminoheptanedioate + N-Acetyl-D-glucosamine(anhydrous)N-Acetylmuramic acid  (periplasm)
   Genes: NODE_9_length_152568_cov_14_830200_83

29. Tripeptide (LalaDgluMdap) transport via ABC system (periplasm)
   L-alanine-D-glutamate-meso-2,6-diaminoheptanedioate [periplasm] + ATP [cytosol] + H2O [cytosol] → L-alanine-D-glutamate-meso-2,6-diaminoheptanedioate [cytosol] + ADP [cytosol] + H+ [cytosol] + Phosphate [cytosol]
   Genes: NODE_203_length_1170_cov_5_638609_1 and NODE_203_length_1170_cov_5_638609_2 and NODE_28_length_86348_cov_15_345446_80 and NODE_35_length_67464_cov_17_503613_61

30. GlcNAc-anhMurNAc tripeptide transport in via proton symport (periplasm)
   N-Acetyl-D-glucosamine(anhydrous)N-Acetylmuramyl-tripeptide [periplasm] + H+ [periplasm] → N-Acetyl-D-glucosamine(anhydrous)N-Acetylmuramyl-tripeptide [cytosol] + H+ [cytosol]
   Genes: NODE_10_length_151200_cov_15_114807_105

31. Murein L,D-endopeptidase (murein5px3p) (periplasm)
   H2O + Two disacharide linked murein units, pentapeptide corsslinked tripeptide (A2pm->A2pm) (middle of chain) → Two linked disacharide pentapeptide and tripeptide murein units (uncrosslinked, middle of chain)  (periplasm)
   Genes: NODE_11_length_146204_cov_15_020345_38 or NODE_16_length_120641_cov_15_527181_88 or NODE_66_length_37174_cov_14_924253_16 or NODE_9_length_152568_cov_14_830200_47

32. Murein lytic transglycosylase (murein4p3p) (periplasm)
   Two linked disacharide tetrapeptide and tripeptide murein units (uncrosslinked, middle of chain) → N-Acetyl-D-glucosamine(anhydrous)N-Acetylmuramyl-tripeptide + N-Acetyl-D-glucosamine(anhydrous)N-Acetylmuramyl-tetrapeptide  (periplasm)
   Genes: NODE_100_length_19822_cov_16_453836_6 or NODE_102_length_18695_cov_15_654420_9 or NODE_11_length_146204_cov_15_020345_83 or NODE_23_length_96891_cov_15_022032_11 or NODE_31_length_80484_cov_15_098723_63

Subsystem: Murein Recycling